modelPP_galactosidase (edkerk/pcSecYeastSpecies): Reactions with no subsystem (part 83 of 115)
Organism: Komagataella phaffii GS115
18090 reactions and 849 genes.

15566. r_PAS_chr2-1_0652_peptide_translation
   3546 H2O + 1773 ATP + 1773 GTP + 29 L-Tyrosyl-tRNA(Tyr) + 54 L-Alanyl-tRNA(Ala) + 28 L-Arginyl-tRNA(Arg) + 49 L-Asparaginyl-tRNA(Asn) + 8 L-Cysteinyl-tRNA(Cys) + 31 L-Glutaminyl-tRNA(Gln) + 38 Glycyl-tRNA(Gly) + 13 L-Histidyl-tRNA(His) + 55 L-Isoleucyl-tRNA(Ile) + 95 L-Leucyl-tRNA(Leu) + 58 L-Lysine-tRNA (Lys) + 12 L-Methionyl-tRNA (Met) + 48 L-Phenylalanyl-tRNA(Phe) + 30 L-Prolyl-tRNA(Pro) + 74 L-Seryl-tRNA(Ser) + 64 L-Threonyl-tRNA(Thr) + 16 L-Tryptophanyl-tRNA(Trp) + 73 L-Valyl-tRNA(Val) + 58 L-Aspartyl-tRNA(Asp) + 53 L-Glutamyl-tRNA(Glu) => 3546 H+ + 3546 Phosphate + 1773 ADP + 1773 GDP + 29 tRNA(Tyr) + 54 tRNA(Ala) + 28 tRNA(Arg) + 49 tRNA(Asn) + 8 tRNA(Cys) + 31 tRNA(Gln) + 38 tRNA(Gly) + 13 tRNA(His) + 55 tRNA(Ile) + 95 tRNA(Leu) + 58 tRNA(Lys) + 12 tRNA(Met) + 48 tRNA(Phe) + 30 tRNA(Pro) + 74 tRNA(Ser) + 64 tRNA(Thr) + 16 tRNA(Trp) + 73 tRNA(Val) + 58 tRNA(Asp) + 53 tRNA (Glu) + PAS_chr2-1_0652_peptide  (cytoplasm)

15567. r_PAS_chr2-1_0657_peptide_translation
   1882 H2O + 941 ATP + 941 GTP + 14 L-Tyrosyl-tRNA(Tyr) + 41 L-Alanyl-tRNA(Ala) + 15 L-Arginyl-tRNA(Arg) + 28 L-Asparaginyl-tRNA(Asn) + 3 L-Cysteinyl-tRNA(Cys) + 18 L-Glutaminyl-tRNA(Gln) + 33 Glycyl-tRNA(Gly) + 11 L-Histidyl-tRNA(His) + 36 L-Isoleucyl-tRNA(Ile) + 49 L-Leucyl-tRNA(Leu) + 28 L-Lysine-tRNA (Lys) + 9 L-Methionyl-tRNA (Met) + 13 L-Phenylalanyl-tRNA(Phe) + 18 L-Prolyl-tRNA(Pro) + 39 L-Seryl-tRNA(Ser) + 26 L-Threonyl-tRNA(Thr) + 3 L-Tryptophanyl-tRNA(Trp) + 35 L-Valyl-tRNA(Val) + 21 L-Aspartyl-tRNA(Asp) + 30 L-Glutamyl-tRNA(Glu) => 1882 H+ + 1882 Phosphate + 941 ADP + 941 GDP + 14 tRNA(Tyr) + 41 tRNA(Ala) + 15 tRNA(Arg) + 28 tRNA(Asn) + 3 tRNA(Cys) + 18 tRNA(Gln) + 33 tRNA(Gly) + 11 tRNA(His) + 36 tRNA(Ile) + 49 tRNA(Leu) + 28 tRNA(Lys) + 9 tRNA(Met) + 13 tRNA(Phe) + 18 tRNA(Pro) + 39 tRNA(Ser) + 26 tRNA(Thr) + 3 tRNA(Trp) + 35 tRNA(Val) + 21 tRNA(Asp) + 30 tRNA (Glu) + PAS_chr2-1_0657_peptide  (cytoplasm)

15568. r_PAS_chr2-1_0659_peptide_translation
   2306 H2O + 1153 ATP + 1153 GTP + 30 L-Tyrosyl-tRNA(Tyr) + 49 L-Alanyl-tRNA(Ala) + 22 L-Arginyl-tRNA(Arg) + 21 L-Asparaginyl-tRNA(Asn) + 9 L-Cysteinyl-tRNA(Cys) + 6 L-Glutaminyl-tRNA(Gln) + 48 Glycyl-tRNA(Gly) + 8 L-Histidyl-tRNA(His) + 61 L-Isoleucyl-tRNA(Ile) + 54 L-Leucyl-tRNA(Leu) + 23 L-Lysine-tRNA (Lys) + 11 L-Methionyl-tRNA (Met) + 42 L-Phenylalanyl-tRNA(Phe) + 22 L-Prolyl-tRNA(Pro) + 44 L-Seryl-tRNA(Ser) + 35 L-Threonyl-tRNA(Thr) + 13 L-Tryptophanyl-tRNA(Trp) + 38 L-Valyl-tRNA(Val) + 13 L-Aspartyl-tRNA(Asp) + 27 L-Glutamyl-tRNA(Glu) => 2306 H+ + 2306 Phosphate + 1153 ADP + 1153 GDP + 30 tRNA(Tyr) + 49 tRNA(Ala) + 22 tRNA(Arg) + 21 tRNA(Asn) + 9 tRNA(Cys) + 6 tRNA(Gln) + 48 tRNA(Gly) + 8 tRNA(His) + 61 tRNA(Ile) + 54 tRNA(Leu) + 23 tRNA(Lys) + 11 tRNA(Met) + 42 tRNA(Phe) + 22 tRNA(Pro) + 44 tRNA(Ser) + 35 tRNA(Thr) + 13 tRNA(Trp) + 38 tRNA(Val) + 13 tRNA(Asp) + 27 tRNA (Glu) + PAS_chr2-1_0659_peptide  (cytoplasm)

15569. r_PAS_chr2-1_0660_peptide_translation
   2306 H2O + 1153 ATP + 1153 GTP + 18 L-Tyrosyl-tRNA(Tyr) + 56 L-Alanyl-tRNA(Ala) + 25 L-Arginyl-tRNA(Arg) + 26 L-Asparaginyl-tRNA(Asn) + 3 L-Cysteinyl-tRNA(Cys) + 17 L-Glutaminyl-tRNA(Gln) + 35 Glycyl-tRNA(Gly) + 13 L-Histidyl-tRNA(His) + 35 L-Isoleucyl-tRNA(Ile) + 54 L-Leucyl-tRNA(Leu) + 45 L-Lysine-tRNA (Lys) + 6 L-Methionyl-tRNA (Met) + 23 L-Phenylalanyl-tRNA(Phe) + 26 L-Prolyl-tRNA(Pro) + 48 L-Seryl-tRNA(Ser) + 28 L-Threonyl-tRNA(Thr) + 5 L-Tryptophanyl-tRNA(Trp) + 41 L-Valyl-tRNA(Val) + 34 L-Aspartyl-tRNA(Asp) + 38 L-Glutamyl-tRNA(Glu) => 2306 H+ + 2306 Phosphate + 1153 ADP + 1153 GDP + 18 tRNA(Tyr) + 56 tRNA(Ala) + 25 tRNA(Arg) + 26 tRNA(Asn) + 3 tRNA(Cys) + 17 tRNA(Gln) + 35 tRNA(Gly) + 13 tRNA(His) + 35 tRNA(Ile) + 54 tRNA(Leu) + 45 tRNA(Lys) + 6 tRNA(Met) + 23 tRNA(Phe) + 26 tRNA(Pro) + 48 tRNA(Ser) + 28 tRNA(Thr) + 5 tRNA(Trp) + 41 tRNA(Val) + 34 tRNA(Asp) + 38 tRNA (Glu) + PAS_chr2-1_0660_peptide  (cytoplasm)

15570. r_PAS_chr2-1_0661_peptide_translation
   7518 H2O + 3759 ATP + 3759 GTP + 100 L-Tyrosyl-tRNA(Tyr) + 142 L-Alanyl-tRNA(Ala) + 114 L-Arginyl-tRNA(Arg) + 86 L-Asparaginyl-tRNA(Asn) + 29 L-Cysteinyl-tRNA(Cys) + 78 L-Glutaminyl-tRNA(Gln) + 119 Glycyl-tRNA(Gly) + 41 L-Histidyl-tRNA(His) + 121 L-Isoleucyl-tRNA(Ile) + 179 L-Leucyl-tRNA(Leu) + 72 L-Lysine-tRNA (Lys) + 52 L-Methionyl-tRNA (Met) + 116 L-Phenylalanyl-tRNA(Phe) + 84 L-Prolyl-tRNA(Pro) + 120 L-Seryl-tRNA(Ser) + 94 L-Threonyl-tRNA(Thr) + 40 L-Tryptophanyl-tRNA(Trp) + 107 L-Valyl-tRNA(Val) + 87 L-Aspartyl-tRNA(Asp) + 98 L-Glutamyl-tRNA(Glu) => 7518 H+ + 7518 Phosphate + 3759 ADP + 3759 GDP + 100 tRNA(Tyr) + 142 tRNA(Ala) + 114 tRNA(Arg) + 86 tRNA(Asn) + 29 tRNA(Cys) + 78 tRNA(Gln) + 119 tRNA(Gly) + 41 tRNA(His) + 121 tRNA(Ile) + 179 tRNA(Leu) + 72 tRNA(Lys) + 52 tRNA(Met) + 116 tRNA(Phe) + 84 tRNA(Pro) + 120 tRNA(Ser) + 94 tRNA(Thr) + 40 tRNA(Trp) + 107 tRNA(Val) + 87 tRNA(Asp) + 98 tRNA (Glu) + PAS_chr2-1_0661_peptide  (cytoplasm)

15571. r_PAS_chr2-1_0667_peptide_translation
   2718 H2O + 1359 ATP + 1359 GTP + 31 L-Tyrosyl-tRNA(Tyr) + 34 L-Alanyl-tRNA(Ala) + 39 L-Arginyl-tRNA(Arg) + 32 L-Asparaginyl-tRNA(Asn) + 11 L-Cysteinyl-tRNA(Cys) + 22 L-Glutaminyl-tRNA(Gln) + 42 Glycyl-tRNA(Gly) + 17 L-Histidyl-tRNA(His) + 37 L-Isoleucyl-tRNA(Ile) + 73 L-Leucyl-tRNA(Leu) + 33 L-Lysine-tRNA (Lys) + 10 L-Methionyl-tRNA (Met) + 31 L-Phenylalanyl-tRNA(Phe) + 26 L-Prolyl-tRNA(Pro) + 54 L-Seryl-tRNA(Ser) + 39 L-Threonyl-tRNA(Thr) + 13 L-Tryptophanyl-tRNA(Trp) + 39 L-Valyl-tRNA(Val) + 50 L-Aspartyl-tRNA(Asp) + 46 L-Glutamyl-tRNA(Glu) => 2718 H+ + 2718 Phosphate + 1359 ADP + 1359 GDP + 31 tRNA(Tyr) + 34 tRNA(Ala) + 39 tRNA(Arg) + 32 tRNA(Asn) + 11 tRNA(Cys) + 22 tRNA(Gln) + 42 tRNA(Gly) + 17 tRNA(His) + 37 tRNA(Ile) + 73 tRNA(Leu) + 33 tRNA(Lys) + 10 tRNA(Met) + 31 tRNA(Phe) + 26 tRNA(Pro) + 54 tRNA(Ser) + 39 tRNA(Thr) + 13 tRNA(Trp) + 39 tRNA(Val) + 50 tRNA(Asp) + 46 tRNA (Glu) + PAS_chr2-1_0667_peptide  (cytoplasm)

15572. r_PAS_chr2-1_0668_peptide_translation
   3226 H2O + 1613 ATP + 1613 GTP + 31 L-Tyrosyl-tRNA(Tyr) + 31 L-Alanyl-tRNA(Ala) + 46 L-Arginyl-tRNA(Arg) + 50 L-Asparaginyl-tRNA(Asn) + 16 L-Glutaminyl-tRNA(Gln) + 22 Glycyl-tRNA(Gly) + 19 L-Histidyl-tRNA(His) + 44 L-Isoleucyl-tRNA(Ile) + 91 L-Leucyl-tRNA(Leu) + 65 L-Lysine-tRNA (Lys) + 11 L-Methionyl-tRNA (Met) + 46 L-Phenylalanyl-tRNA(Phe) + 36 L-Prolyl-tRNA(Pro) + 66 L-Seryl-tRNA(Ser) + 42 L-Threonyl-tRNA(Thr) + 12 L-Tryptophanyl-tRNA(Trp) + 49 L-Valyl-tRNA(Val) + 69 L-Aspartyl-tRNA(Asp) + 60 L-Glutamyl-tRNA(Glu) => 3226 H+ + 3226 Phosphate + 1613 ADP + 1613 GDP + 31 tRNA(Tyr) + 31 tRNA(Ala) + 46 tRNA(Arg) + 50 tRNA(Asn) + 16 tRNA(Gln) + 22 tRNA(Gly) + 19 tRNA(His) + 44 tRNA(Ile) + 91 tRNA(Leu) + 65 tRNA(Lys) + 11 tRNA(Met) + 46 tRNA(Phe) + 36 tRNA(Pro) + 66 tRNA(Ser) + 42 tRNA(Thr) + 12 tRNA(Trp) + 49 tRNA(Val) + 69 tRNA(Asp) + 60 tRNA (Glu) + PAS_chr2-1_0668_peptide  (cytoplasm)

15573. r_PAS_chr2-1_0673_peptide_translation
   1850 H2O + 925 ATP + 925 GTP + 21 L-Tyrosyl-tRNA(Tyr) + 17 L-Alanyl-tRNA(Ala) + 30 L-Arginyl-tRNA(Arg) + 23 L-Asparaginyl-tRNA(Asn) + 5 L-Cysteinyl-tRNA(Cys) + 19 L-Glutaminyl-tRNA(Gln) + 25 Glycyl-tRNA(Gly) + 16 L-Histidyl-tRNA(His) + 33 L-Isoleucyl-tRNA(Ile) + 40 L-Leucyl-tRNA(Leu) + 29 L-Lysine-tRNA (Lys) + 13 L-Methionyl-tRNA (Met) + 22 L-Phenylalanyl-tRNA(Phe) + 21 L-Prolyl-tRNA(Pro) + 39 L-Seryl-tRNA(Ser) + 21 L-Threonyl-tRNA(Thr) + 7 L-Tryptophanyl-tRNA(Trp) + 23 L-Valyl-tRNA(Val) + 29 L-Aspartyl-tRNA(Asp) + 29 L-Glutamyl-tRNA(Glu) => 1850 H+ + 1850 Phosphate + 925 ADP + 925 GDP + 21 tRNA(Tyr) + 17 tRNA(Ala) + 30 tRNA(Arg) + 23 tRNA(Asn) + 5 tRNA(Cys) + 19 tRNA(Gln) + 25 tRNA(Gly) + 16 tRNA(His) + 33 tRNA(Ile) + 40 tRNA(Leu) + 29 tRNA(Lys) + 13 tRNA(Met) + 22 tRNA(Phe) + 21 tRNA(Pro) + 39 tRNA(Ser) + 21 tRNA(Thr) + 7 tRNA(Trp) + 23 tRNA(Val) + 29 tRNA(Asp) + 29 tRNA (Glu) + PAS_chr2-1_0673_peptide  (cytoplasm)

15574. r_PAS_chr2-1_0679_peptide_translation
   2826 H2O + 1413 ATP + 1413 GTP + 21 L-Tyrosyl-tRNA(Tyr) + 72 L-Alanyl-tRNA(Ala) + 29 L-Arginyl-tRNA(Arg) + 24 L-Asparaginyl-tRNA(Asn) + 8 L-Cysteinyl-tRNA(Cys) + 29 L-Glutaminyl-tRNA(Gln) + 66 Glycyl-tRNA(Gly) + 15 L-Histidyl-tRNA(His) + 48 L-Isoleucyl-tRNA(Ile) + 53 L-Leucyl-tRNA(Leu) + 39 L-Lysine-tRNA (Lys) + 12 L-Methionyl-tRNA (Met) + 28 L-Phenylalanyl-tRNA(Phe) + 32 L-Prolyl-tRNA(Pro) + 46 L-Seryl-tRNA(Ser) + 46 L-Threonyl-tRNA(Thr) + 5 L-Tryptophanyl-tRNA(Trp) + 51 L-Valyl-tRNA(Val) + 40 L-Aspartyl-tRNA(Asp) + 42 L-Glutamyl-tRNA(Glu) => 2826 H+ + 2826 Phosphate + 1413 ADP + 1413 GDP + 21 tRNA(Tyr) + 72 tRNA(Ala) + 29 tRNA(Arg) + 24 tRNA(Asn) + 8 tRNA(Cys) + 29 tRNA(Gln) + 66 tRNA(Gly) + 15 tRNA(His) + 48 tRNA(Ile) + 53 tRNA(Leu) + 39 tRNA(Lys) + 12 tRNA(Met) + 28 tRNA(Phe) + 32 tRNA(Pro) + 46 tRNA(Ser) + 46 tRNA(Thr) + 5 tRNA(Trp) + 51 tRNA(Val) + 40 tRNA(Asp) + 42 tRNA (Glu) + PAS_chr2-1_0679_peptide  (cytoplasm)

15575. r_PAS_chr2-1_0681_peptide_translation
   826 H2O + 413 ATP + 413 GTP + 7 L-Tyrosyl-tRNA(Tyr) + 15 L-Alanyl-tRNA(Ala) + 9 L-Arginyl-tRNA(Arg) + 7 L-Asparaginyl-tRNA(Asn) + L-Cysteinyl-tRNA(Cys) + 9 L-Glutaminyl-tRNA(Gln) + 16 Glycyl-tRNA(Gly) + 6 L-Histidyl-tRNA(His) + 21 L-Isoleucyl-tRNA(Ile) + 15 L-Leucyl-tRNA(Leu) + 17 L-Lysine-tRNA (Lys) + 5 L-Methionyl-tRNA (Met) + 9 L-Phenylalanyl-tRNA(Phe) + 7 L-Prolyl-tRNA(Pro) + 8 L-Seryl-tRNA(Ser) + 6 L-Threonyl-tRNA(Thr) + 3 L-Tryptophanyl-tRNA(Trp) + 12 L-Valyl-tRNA(Val) + 16 L-Aspartyl-tRNA(Asp) + 17 L-Glutamyl-tRNA(Glu) => 826 H+ + 826 Phosphate + 413 ADP + 413 GDP + 7 tRNA(Tyr) + 15 tRNA(Ala) + 9 tRNA(Arg) + 7 tRNA(Asn) + tRNA(Cys) + 9 tRNA(Gln) + 16 tRNA(Gly) + 6 tRNA(His) + 21 tRNA(Ile) + 15 tRNA(Leu) + 17 tRNA(Lys) + 5 tRNA(Met) + 9 tRNA(Phe) + 7 tRNA(Pro) + 8 tRNA(Ser) + 6 tRNA(Thr) + 3 tRNA(Trp) + 12 tRNA(Val) + 16 tRNA(Asp) + 17 tRNA (Glu) + PAS_chr2-1_0681_peptide  (cytoplasm)

15576. r_PAS_chr2-1_0684_peptide_translation
   1566 H2O + 783 ATP + 783 GTP + 12 L-Tyrosyl-tRNA(Tyr) + 17 L-Alanyl-tRNA(Ala) + 17 L-Arginyl-tRNA(Arg) + 27 L-Asparaginyl-tRNA(Asn) + 11 L-Cysteinyl-tRNA(Cys) + 15 L-Glutaminyl-tRNA(Gln) + 23 Glycyl-tRNA(Gly) + 2 L-Histidyl-tRNA(His) + 35 L-Isoleucyl-tRNA(Ile) + 50 L-Leucyl-tRNA(Leu) + 22 L-Lysine-tRNA (Lys) + 6 L-Methionyl-tRNA (Met) + 11 L-Phenylalanyl-tRNA(Phe) + 21 L-Prolyl-tRNA(Pro) + 28 L-Seryl-tRNA(Ser) + 24 L-Threonyl-tRNA(Thr) + L-Tryptophanyl-tRNA(Trp) + 22 L-Valyl-tRNA(Val) + 20 L-Aspartyl-tRNA(Asp) + 27 L-Glutamyl-tRNA(Glu) => 1566 H+ + 1566 Phosphate + 783 ADP + 783 GDP + 12 tRNA(Tyr) + 17 tRNA(Ala) + 17 tRNA(Arg) + 27 tRNA(Asn) + 11 tRNA(Cys) + 15 tRNA(Gln) + 23 tRNA(Gly) + 2 tRNA(His) + 35 tRNA(Ile) + 50 tRNA(Leu) + 22 tRNA(Lys) + 6 tRNA(Met) + 11 tRNA(Phe) + 21 tRNA(Pro) + 28 tRNA(Ser) + 24 tRNA(Thr) + tRNA(Trp) + 22 tRNA(Val) + 20 tRNA(Asp) + 27 tRNA (Glu) + PAS_chr2-1_0684_peptide  (cytoplasm)

15577. r_PAS_chr2-1_0687_peptide_translation
   638 H2O + 319 ATP + 319 GTP + 4 L-Tyrosyl-tRNA(Tyr) + 18 L-Alanyl-tRNA(Ala) + 2 L-Arginyl-tRNA(Arg) + 4 L-Asparaginyl-tRNA(Asn) + 4 L-Cysteinyl-tRNA(Cys) + 2 L-Glutaminyl-tRNA(Gln) + 24 Glycyl-tRNA(Gly) + 2 L-Histidyl-tRNA(His) + 16 L-Isoleucyl-tRNA(Ile) + 19 L-Leucyl-tRNA(Leu) + 4 L-Lysine-tRNA (Lys) + 8 L-Methionyl-tRNA (Met) + 11 L-Phenylalanyl-tRNA(Phe) + 6 L-Prolyl-tRNA(Pro) + 10 L-Seryl-tRNA(Ser) + 5 L-Threonyl-tRNA(Thr) + 13 L-Valyl-tRNA(Val) + 3 L-Aspartyl-tRNA(Asp) + 4 L-Glutamyl-tRNA(Glu) => 638 H+ + 638 Phosphate + 319 ADP + 319 GDP + 4 tRNA(Tyr) + 18 tRNA(Ala) + 2 tRNA(Arg) + 4 tRNA(Asn) + 4 tRNA(Cys) + 2 tRNA(Gln) + 24 tRNA(Gly) + 2 tRNA(His) + 16 tRNA(Ile) + 19 tRNA(Leu) + 4 tRNA(Lys) + 8 tRNA(Met) + 11 tRNA(Phe) + 6 tRNA(Pro) + 10 tRNA(Ser) + 5 tRNA(Thr) + 13 tRNA(Val) + 3 tRNA(Asp) + 4 tRNA (Glu) + PAS_chr2-1_0687_peptide  (cytoplasm)

15578. r_PAS_chr2-1_0692_peptide_translation
   1298 H2O + 649 ATP + 649 GTP + 14 L-Tyrosyl-tRNA(Tyr) + 20 L-Alanyl-tRNA(Ala) + 7 L-Arginyl-tRNA(Arg) + 9 L-Asparaginyl-tRNA(Asn) + 6 L-Cysteinyl-tRNA(Cys) + 16 L-Glutaminyl-tRNA(Gln) + 20 Glycyl-tRNA(Gly) + 2 L-Histidyl-tRNA(His) + 29 L-Isoleucyl-tRNA(Ile) + 49 L-Leucyl-tRNA(Leu) + 19 L-Lysine-tRNA (Lys) + 10 L-Methionyl-tRNA (Met) + 20 L-Phenylalanyl-tRNA(Phe) + 12 L-Prolyl-tRNA(Pro) + 38 L-Seryl-tRNA(Ser) + 14 L-Threonyl-tRNA(Thr) + 3 L-Tryptophanyl-tRNA(Trp) + 24 L-Valyl-tRNA(Val) + 7 L-Aspartyl-tRNA(Asp) + 5 L-Glutamyl-tRNA(Glu) => 1298 H+ + 1298 Phosphate + 649 ADP + 649 GDP + 14 tRNA(Tyr) + 20 tRNA(Ala) + 7 tRNA(Arg) + 9 tRNA(Asn) + 6 tRNA(Cys) + 16 tRNA(Gln) + 20 tRNA(Gly) + 2 tRNA(His) + 29 tRNA(Ile) + 49 tRNA(Leu) + 19 tRNA(Lys) + 10 tRNA(Met) + 20 tRNA(Phe) + 12 tRNA(Pro) + 38 tRNA(Ser) + 14 tRNA(Thr) + 3 tRNA(Trp) + 24 tRNA(Val) + 7 tRNA(Asp) + 5 tRNA (Glu) + PAS_chr2-1_0692_peptide  (cytoplasm)

15579. r_PAS_chr2-1_0694_peptide_translation
   2938 H2O + 1469 ATP + 1469 GTP + 16 L-Tyrosyl-tRNA(Tyr) + 27 L-Alanyl-tRNA(Ala) + 33 L-Arginyl-tRNA(Arg) + 39 L-Asparaginyl-tRNA(Asn) + 6 L-Cysteinyl-tRNA(Cys) + 23 L-Glutaminyl-tRNA(Gln) + 24 Glycyl-tRNA(Gly) + 17 L-Histidyl-tRNA(His) + 61 L-Isoleucyl-tRNA(Ile) + 99 L-Leucyl-tRNA(Leu) + 44 L-Lysine-tRNA (Lys) + 14 L-Methionyl-tRNA (Met) + 25 L-Phenylalanyl-tRNA(Phe) + 31 L-Prolyl-tRNA(Pro) + 74 L-Seryl-tRNA(Ser) + 43 L-Threonyl-tRNA(Thr) + 3 L-Tryptophanyl-tRNA(Trp) + 51 L-Valyl-tRNA(Val) + 49 L-Aspartyl-tRNA(Asp) + 55 L-Glutamyl-tRNA(Glu) => 2938 H+ + 2938 Phosphate + 1469 ADP + 1469 GDP + 16 tRNA(Tyr) + 27 tRNA(Ala) + 33 tRNA(Arg) + 39 tRNA(Asn) + 6 tRNA(Cys) + 23 tRNA(Gln) + 24 tRNA(Gly) + 17 tRNA(His) + 61 tRNA(Ile) + 99 tRNA(Leu) + 44 tRNA(Lys) + 14 tRNA(Met) + 25 tRNA(Phe) + 31 tRNA(Pro) + 74 tRNA(Ser) + 43 tRNA(Thr) + 3 tRNA(Trp) + 51 tRNA(Val) + 49 tRNA(Asp) + 55 tRNA (Glu) + PAS_chr2-1_0694_peptide  (cytoplasm)

15580. r_PAS_chr2-1_0695_peptide_translation
   918 H2O + 459 ATP + 459 GTP + 14 L-Tyrosyl-tRNA(Tyr) + 19 L-Alanyl-tRNA(Ala) + 6 L-Arginyl-tRNA(Arg) + 12 L-Asparaginyl-tRNA(Asn) + 4 L-Cysteinyl-tRNA(Cys) + 5 L-Glutaminyl-tRNA(Gln) + 10 Glycyl-tRNA(Gly) + 4 L-Histidyl-tRNA(His) + 14 L-Isoleucyl-tRNA(Ile) + 29 L-Leucyl-tRNA(Leu) + 13 L-Lysine-tRNA (Lys) + 8 L-Methionyl-tRNA (Met) + 16 L-Phenylalanyl-tRNA(Phe) + 6 L-Prolyl-tRNA(Pro) + 13 L-Seryl-tRNA(Ser) + 18 L-Threonyl-tRNA(Thr) + 2 L-Tryptophanyl-tRNA(Trp) + 19 L-Valyl-tRNA(Val) + 11 L-Aspartyl-tRNA(Asp) + 6 L-Glutamyl-tRNA(Glu) => 918 H+ + 918 Phosphate + 459 ADP + 459 GDP + 14 tRNA(Tyr) + 19 tRNA(Ala) + 6 tRNA(Arg) + 12 tRNA(Asn) + 4 tRNA(Cys) + 5 tRNA(Gln) + 10 tRNA(Gly) + 4 tRNA(His) + 14 tRNA(Ile) + 29 tRNA(Leu) + 13 tRNA(Lys) + 8 tRNA(Met) + 16 tRNA(Phe) + 6 tRNA(Pro) + 13 tRNA(Ser) + 18 tRNA(Thr) + 2 tRNA(Trp) + 19 tRNA(Val) + 11 tRNA(Asp) + 6 tRNA (Glu) + PAS_chr2-1_0695_peptide  (cytoplasm)

15581. r_PAS_chr2-1_0697_peptide_translation
   5986 H2O + 2993 ATP + 2993 GTP + 61 L-Tyrosyl-tRNA(Tyr) + 62 L-Alanyl-tRNA(Ala) + 63 L-Arginyl-tRNA(Arg) + 88 L-Asparaginyl-tRNA(Asn) + 26 L-Cysteinyl-tRNA(Cys) + 76 L-Glutaminyl-tRNA(Gln) + 57 Glycyl-tRNA(Gly) + 31 L-Histidyl-tRNA(His) + 99 L-Isoleucyl-tRNA(Ile) + 155 L-Leucyl-tRNA(Leu) + 103 L-Lysine-tRNA (Lys) + 24 L-Methionyl-tRNA (Met) + 74 L-Phenylalanyl-tRNA(Phe) + 77 L-Prolyl-tRNA(Pro) + 132 L-Seryl-tRNA(Ser) + 76 L-Threonyl-tRNA(Thr) + 19 L-Tryptophanyl-tRNA(Trp) + 89 L-Valyl-tRNA(Val) + 76 L-Aspartyl-tRNA(Asp) + 108 L-Glutamyl-tRNA(Glu) => 5986 H+ + 5986 Phosphate + 2993 ADP + 2993 GDP + 61 tRNA(Tyr) + 62 tRNA(Ala) + 63 tRNA(Arg) + 88 tRNA(Asn) + 26 tRNA(Cys) + 76 tRNA(Gln) + 57 tRNA(Gly) + 31 tRNA(His) + 99 tRNA(Ile) + 155 tRNA(Leu) + 103 tRNA(Lys) + 24 tRNA(Met) + 74 tRNA(Phe) + 77 tRNA(Pro) + 132 tRNA(Ser) + 76 tRNA(Thr) + 19 tRNA(Trp) + 89 tRNA(Val) + 76 tRNA(Asp) + 108 tRNA (Glu) + PAS_chr2-1_0697_peptide  (cytoplasm)

15582. r_PAS_chr2-1_0698_peptide_translation
   1250 H2O + 625 ATP + 625 GTP + 10 L-Tyrosyl-tRNA(Tyr) + 18 L-Alanyl-tRNA(Ala) + 11 L-Arginyl-tRNA(Arg) + 9 L-Asparaginyl-tRNA(Asn) + 2 L-Cysteinyl-tRNA(Cys) + 12 L-Glutaminyl-tRNA(Gln) + 21 Glycyl-tRNA(Gly) + 5 L-Histidyl-tRNA(His) + 21 L-Isoleucyl-tRNA(Ile) + 27 L-Leucyl-tRNA(Leu) + 21 L-Lysine-tRNA (Lys) + 6 L-Methionyl-tRNA (Met) + 19 L-Phenylalanyl-tRNA(Phe) + 19 L-Prolyl-tRNA(Pro) + 38 L-Seryl-tRNA(Ser) + 17 L-Threonyl-tRNA(Thr) + 4 L-Tryptophanyl-tRNA(Trp) + 18 L-Valyl-tRNA(Val) + 21 L-Aspartyl-tRNA(Asp) + 13 L-Glutamyl-tRNA(Glu) => 1250 H+ + 1250 Phosphate + 625 ADP + 625 GDP + 10 tRNA(Tyr) + 18 tRNA(Ala) + 11 tRNA(Arg) + 9 tRNA(Asn) + 2 tRNA(Cys) + 12 tRNA(Gln) + 21 tRNA(Gly) + 5 tRNA(His) + 21 tRNA(Ile) + 27 tRNA(Leu) + 21 tRNA(Lys) + 6 tRNA(Met) + 19 tRNA(Phe) + 19 tRNA(Pro) + 38 tRNA(Ser) + 17 tRNA(Thr) + 4 tRNA(Trp) + 18 tRNA(Val) + 21 tRNA(Asp) + 13 tRNA (Glu) + PAS_chr2-1_0698_peptide  (cytoplasm)

15583. r_PAS_chr2-1_0710_peptide_translation
   3058 H2O + 1529 ATP + 1529 GTP + 15 L-Tyrosyl-tRNA(Tyr) + 57 L-Alanyl-tRNA(Ala) + 39 L-Arginyl-tRNA(Arg) + 33 L-Asparaginyl-tRNA(Asn) + 5 L-Cysteinyl-tRNA(Cys) + 22 L-Glutaminyl-tRNA(Gln) + 51 Glycyl-tRNA(Gly) + 11 L-Histidyl-tRNA(His) + 54 L-Isoleucyl-tRNA(Ile) + 88 L-Leucyl-tRNA(Leu) + 46 L-Lysine-tRNA (Lys) + 16 L-Methionyl-tRNA (Met) + 26 L-Phenylalanyl-tRNA(Phe) + 42 L-Prolyl-tRNA(Pro) + 62 L-Seryl-tRNA(Ser) + 43 L-Threonyl-tRNA(Thr) + L-Tryptophanyl-tRNA(Trp) + 47 L-Valyl-tRNA(Val) + 49 L-Aspartyl-tRNA(Asp) + 57 L-Glutamyl-tRNA(Glu) => 3058 H+ + 3058 Phosphate + 1529 ADP + 1529 GDP + 15 tRNA(Tyr) + 57 tRNA(Ala) + 39 tRNA(Arg) + 33 tRNA(Asn) + 5 tRNA(Cys) + 22 tRNA(Gln) + 51 tRNA(Gly) + 11 tRNA(His) + 54 tRNA(Ile) + 88 tRNA(Leu) + 46 tRNA(Lys) + 16 tRNA(Met) + 26 tRNA(Phe) + 42 tRNA(Pro) + 62 tRNA(Ser) + 43 tRNA(Thr) + tRNA(Trp) + 47 tRNA(Val) + 49 tRNA(Asp) + 57 tRNA (Glu) + PAS_chr2-1_0710_peptide  (cytoplasm)

15584. r_PAS_chr2-1_0716_peptide_translation
   2246 H2O + 1123 ATP + 1123 GTP + 18 L-Tyrosyl-tRNA(Tyr) + 50 L-Alanyl-tRNA(Ala) + 24 L-Arginyl-tRNA(Arg) + 34 L-Asparaginyl-tRNA(Asn) + 10 L-Cysteinyl-tRNA(Cys) + 24 L-Glutaminyl-tRNA(Gln) + 37 Glycyl-tRNA(Gly) + 20 L-Histidyl-tRNA(His) + 38 L-Isoleucyl-tRNA(Ile) + 42 L-Leucyl-tRNA(Leu) + 35 L-Lysine-tRNA (Lys) + 15 L-Methionyl-tRNA (Met) + 17 L-Phenylalanyl-tRNA(Phe) + 28 L-Prolyl-tRNA(Pro) + 44 L-Seryl-tRNA(Ser) + 30 L-Threonyl-tRNA(Thr) + 4 L-Tryptophanyl-tRNA(Trp) + 37 L-Valyl-tRNA(Val) + 31 L-Aspartyl-tRNA(Asp) + 23 L-Glutamyl-tRNA(Glu) => 2246 H+ + 2246 Phosphate + 1123 ADP + 1123 GDP + 18 tRNA(Tyr) + 50 tRNA(Ala) + 24 tRNA(Arg) + 34 tRNA(Asn) + 10 tRNA(Cys) + 24 tRNA(Gln) + 37 tRNA(Gly) + 20 tRNA(His) + 38 tRNA(Ile) + 42 tRNA(Leu) + 35 tRNA(Lys) + 15 tRNA(Met) + 17 tRNA(Phe) + 28 tRNA(Pro) + 44 tRNA(Ser) + 30 tRNA(Thr) + 4 tRNA(Trp) + 37 tRNA(Val) + 31 tRNA(Asp) + 23 tRNA (Glu) + PAS_chr2-1_0716_peptide  (cytoplasm)

15585. r_PAS_chr2-1_0727_peptide_translation
   1874 H2O + 937 ATP + 937 GTP + 19 L-Tyrosyl-tRNA(Tyr) + 26 L-Alanyl-tRNA(Ala) + 11 L-Arginyl-tRNA(Arg) + 17 L-Asparaginyl-tRNA(Asn) + 8 L-Cysteinyl-tRNA(Cys) + 8 L-Glutaminyl-tRNA(Gln) + 30 Glycyl-tRNA(Gly) + 9 L-Histidyl-tRNA(His) + 44 L-Isoleucyl-tRNA(Ile) + 72 L-Leucyl-tRNA(Leu) + 21 L-Lysine-tRNA (Lys) + 14 L-Methionyl-tRNA (Met) + 41 L-Phenylalanyl-tRNA(Phe) + 25 L-Prolyl-tRNA(Pro) + 35 L-Seryl-tRNA(Ser) + 17 L-Threonyl-tRNA(Thr) + 3 L-Tryptophanyl-tRNA(Trp) + 33 L-Valyl-tRNA(Val) + 18 L-Aspartyl-tRNA(Asp) + 17 L-Glutamyl-tRNA(Glu) => 1874 H+ + 1874 Phosphate + 937 ADP + 937 GDP + 19 tRNA(Tyr) + 26 tRNA(Ala) + 11 tRNA(Arg) + 17 tRNA(Asn) + 8 tRNA(Cys) + 8 tRNA(Gln) + 30 tRNA(Gly) + 9 tRNA(His) + 44 tRNA(Ile) + 72 tRNA(Leu) + 21 tRNA(Lys) + 14 tRNA(Met) + 41 tRNA(Phe) + 25 tRNA(Pro) + 35 tRNA(Ser) + 17 tRNA(Thr) + 3 tRNA(Trp) + 33 tRNA(Val) + 18 tRNA(Asp) + 17 tRNA (Glu) + PAS_chr2-1_0727_peptide  (cytoplasm)

15586. r_PAS_chr2-1_0736_peptide_translation
   1394 H2O + 697 ATP + 697 GTP + 8 L-Tyrosyl-tRNA(Tyr) + 21 L-Alanyl-tRNA(Ala) + 27 L-Arginyl-tRNA(Arg) + 17 L-Asparaginyl-tRNA(Asn) + 6 L-Cysteinyl-tRNA(Cys) + 11 L-Glutaminyl-tRNA(Gln) + 22 Glycyl-tRNA(Gly) + 9 L-Histidyl-tRNA(His) + 30 L-Isoleucyl-tRNA(Ile) + 32 L-Leucyl-tRNA(Leu) + 21 L-Lysine-tRNA (Lys) + 8 L-Methionyl-tRNA (Met) + 8 L-Phenylalanyl-tRNA(Phe) + 18 L-Prolyl-tRNA(Pro) + 21 L-Seryl-tRNA(Ser) + 17 L-Threonyl-tRNA(Thr) + 2 L-Tryptophanyl-tRNA(Trp) + 15 L-Valyl-tRNA(Val) + 25 L-Aspartyl-tRNA(Asp) + 30 L-Glutamyl-tRNA(Glu) => 1394 H+ + 1394 Phosphate + 697 ADP + 697 GDP + 8 tRNA(Tyr) + 21 tRNA(Ala) + 27 tRNA(Arg) + 17 tRNA(Asn) + 6 tRNA(Cys) + 11 tRNA(Gln) + 22 tRNA(Gly) + 9 tRNA(His) + 30 tRNA(Ile) + 32 tRNA(Leu) + 21 tRNA(Lys) + 8 tRNA(Met) + 8 tRNA(Phe) + 18 tRNA(Pro) + 21 tRNA(Ser) + 17 tRNA(Thr) + 2 tRNA(Trp) + 15 tRNA(Val) + 25 tRNA(Asp) + 30 tRNA (Glu) + PAS_chr2-1_0736_peptide  (cytoplasm)

15587. r_PAS_chr2-1_0739_peptide_translation
   4122 H2O + 2061 ATP + 2061 GTP + 35 L-Tyrosyl-tRNA(Tyr) + 48 L-Alanyl-tRNA(Ala) + 45 L-Arginyl-tRNA(Arg) + 68 L-Asparaginyl-tRNA(Asn) + 13 L-Cysteinyl-tRNA(Cys) + 37 L-Glutaminyl-tRNA(Gln) + 41 Glycyl-tRNA(Gly) + 25 L-Histidyl-tRNA(His) + 68 L-Isoleucyl-tRNA(Ile) + 98 L-Leucyl-tRNA(Leu) + 60 L-Lysine-tRNA (Lys) + 17 L-Methionyl-tRNA (Met) + 50 L-Phenylalanyl-tRNA(Phe) + 42 L-Prolyl-tRNA(Pro) + 119 L-Seryl-tRNA(Ser) + 52 L-Threonyl-tRNA(Thr) + 13 L-Tryptophanyl-tRNA(Trp) + 72 L-Valyl-tRNA(Val) + 62 L-Aspartyl-tRNA(Asp) + 65 L-Glutamyl-tRNA(Glu) => 4122 H+ + 4122 Phosphate + 2061 ADP + 2061 GDP + 35 tRNA(Tyr) + 48 tRNA(Ala) + 45 tRNA(Arg) + 68 tRNA(Asn) + 13 tRNA(Cys) + 37 tRNA(Gln) + 41 tRNA(Gly) + 25 tRNA(His) + 68 tRNA(Ile) + 98 tRNA(Leu) + 60 tRNA(Lys) + 17 tRNA(Met) + 50 tRNA(Phe) + 42 tRNA(Pro) + 119 tRNA(Ser) + 52 tRNA(Thr) + 13 tRNA(Trp) + 72 tRNA(Val) + 62 tRNA(Asp) + 65 tRNA (Glu) + PAS_chr2-1_0739_peptide  (cytoplasm)

15588. r_PAS_chr2-1_0749_peptide_translation
   1354 H2O + 677 ATP + 677 GTP + 7 L-Tyrosyl-tRNA(Tyr) + 21 L-Alanyl-tRNA(Ala) + 18 L-Arginyl-tRNA(Arg) + 12 L-Asparaginyl-tRNA(Asn) + 2 L-Cysteinyl-tRNA(Cys) + 14 L-Glutaminyl-tRNA(Gln) + 28 Glycyl-tRNA(Gly) + 14 L-Histidyl-tRNA(His) + 23 L-Isoleucyl-tRNA(Ile) + 16 L-Leucyl-tRNA(Leu) + 22 L-Lysine-tRNA (Lys) + 4 L-Methionyl-tRNA (Met) + 18 L-Phenylalanyl-tRNA(Phe) + 13 L-Prolyl-tRNA(Pro) + 16 L-Seryl-tRNA(Ser) + 23 L-Threonyl-tRNA(Thr) + 7 L-Tryptophanyl-tRNA(Trp) + 32 L-Valyl-tRNA(Val) + 28 L-Aspartyl-tRNA(Asp) + 20 L-Glutamyl-tRNA(Glu) => 1354 H+ + 1354 Phosphate + 677 ADP + 677 GDP + 7 tRNA(Tyr) + 21 tRNA(Ala) + 18 tRNA(Arg) + 12 tRNA(Asn) + 2 tRNA(Cys) + 14 tRNA(Gln) + 28 tRNA(Gly) + 14 tRNA(His) + 23 tRNA(Ile) + 16 tRNA(Leu) + 22 tRNA(Lys) + 4 tRNA(Met) + 18 tRNA(Phe) + 13 tRNA(Pro) + 16 tRNA(Ser) + 23 tRNA(Thr) + 7 tRNA(Trp) + 32 tRNA(Val) + 28 tRNA(Asp) + 20 tRNA (Glu) + PAS_chr2-1_0749_peptide  (cytoplasm)

15589. r_PAS_chr2-1_0751_peptide_translation
   262 H2O + 131 ATP + 131 GTP + 4 L-Tyrosyl-tRNA(Tyr) + 7 L-Alanyl-tRNA(Ala) + 4 L-Arginyl-tRNA(Arg) + 5 L-Asparaginyl-tRNA(Asn) + 4 Glycyl-tRNA(Gly) + L-Histidyl-tRNA(His) + 6 L-Isoleucyl-tRNA(Ile) + 3 L-Leucyl-tRNA(Leu) + 4 L-Lysine-tRNA (Lys) + 3 L-Methionyl-tRNA (Met) + 4 L-Phenylalanyl-tRNA(Phe) + 5 L-Prolyl-tRNA(Pro) + 2 L-Seryl-tRNA(Ser) + 3 L-Threonyl-tRNA(Thr) + L-Tryptophanyl-tRNA(Trp) + 4 L-Valyl-tRNA(Val) + 3 L-Aspartyl-tRNA(Asp) + 2 L-Glutamyl-tRNA(Glu) => 262 H+ + 262 Phosphate + 131 ADP + 131 GDP + 4 tRNA(Tyr) + 7 tRNA(Ala) + 4 tRNA(Arg) + 5 tRNA(Asn) + 4 tRNA(Gly) + tRNA(His) + 6 tRNA(Ile) + 3 tRNA(Leu) + 4 tRNA(Lys) + 3 tRNA(Met) + 4 tRNA(Phe) + 5 tRNA(Pro) + 2 tRNA(Ser) + 3 tRNA(Thr) + tRNA(Trp) + 4 tRNA(Val) + 3 tRNA(Asp) + 2 tRNA (Glu) + PAS_chr2-1_0751_peptide  (cytoplasm)

15590. r_PAS_chr2-1_0752_peptide_translation
   2362 H2O + 1181 ATP + 1181 GTP + 27 L-Tyrosyl-tRNA(Tyr) + 33 L-Alanyl-tRNA(Ala) + 32 L-Arginyl-tRNA(Arg) + 30 L-Asparaginyl-tRNA(Asn) + 10 L-Cysteinyl-tRNA(Cys) + 17 L-Glutaminyl-tRNA(Gln) + 36 Glycyl-tRNA(Gly) + 13 L-Histidyl-tRNA(His) + 38 L-Isoleucyl-tRNA(Ile) + 62 L-Leucyl-tRNA(Leu) + 35 L-Lysine-tRNA (Lys) + 9 L-Methionyl-tRNA (Met) + 27 L-Phenylalanyl-tRNA(Phe) + 22 L-Prolyl-tRNA(Pro) + 63 L-Seryl-tRNA(Ser) + 22 L-Threonyl-tRNA(Thr) + 5 L-Tryptophanyl-tRNA(Trp) + 32 L-Valyl-tRNA(Val) + 29 L-Aspartyl-tRNA(Asp) + 48 L-Glutamyl-tRNA(Glu) => 2362 H+ + 2362 Phosphate + 1181 ADP + 1181 GDP + 27 tRNA(Tyr) + 33 tRNA(Ala) + 32 tRNA(Arg) + 30 tRNA(Asn) + 10 tRNA(Cys) + 17 tRNA(Gln) + 36 tRNA(Gly) + 13 tRNA(His) + 38 tRNA(Ile) + 62 tRNA(Leu) + 35 tRNA(Lys) + 9 tRNA(Met) + 27 tRNA(Phe) + 22 tRNA(Pro) + 63 tRNA(Ser) + 22 tRNA(Thr) + 5 tRNA(Trp) + 32 tRNA(Val) + 29 tRNA(Asp) + 48 tRNA (Glu) + PAS_chr2-1_0752_peptide  (cytoplasm)

15591. r_PAS_chr2-1_0753_peptide_translation
   2142 H2O + 1071 ATP + 1071 GTP + 30 L-Tyrosyl-tRNA(Tyr) + 24 L-Alanyl-tRNA(Ala) + 23 L-Arginyl-tRNA(Arg) + 29 L-Asparaginyl-tRNA(Asn) + 3 L-Cysteinyl-tRNA(Cys) + 16 L-Glutaminyl-tRNA(Gln) + 32 Glycyl-tRNA(Gly) + 19 L-Histidyl-tRNA(His) + 26 L-Isoleucyl-tRNA(Ile) + 50 L-Leucyl-tRNA(Leu) + 36 L-Lysine-tRNA (Lys) + 12 L-Methionyl-tRNA (Met) + 30 L-Phenylalanyl-tRNA(Phe) + 20 L-Prolyl-tRNA(Pro) + 34 L-Seryl-tRNA(Ser) + 35 L-Threonyl-tRNA(Thr) + 13 L-Tryptophanyl-tRNA(Trp) + 39 L-Valyl-tRNA(Val) + 33 L-Aspartyl-tRNA(Asp) + 31 L-Glutamyl-tRNA(Glu) => 2142 H+ + 2142 Phosphate + 1071 ADP + 1071 GDP + 30 tRNA(Tyr) + 24 tRNA(Ala) + 23 tRNA(Arg) + 29 tRNA(Asn) + 3 tRNA(Cys) + 16 tRNA(Gln) + 32 tRNA(Gly) + 19 tRNA(His) + 26 tRNA(Ile) + 50 tRNA(Leu) + 36 tRNA(Lys) + 12 tRNA(Met) + 30 tRNA(Phe) + 20 tRNA(Pro) + 34 tRNA(Ser) + 35 tRNA(Thr) + 13 tRNA(Trp) + 39 tRNA(Val) + 33 tRNA(Asp) + 31 tRNA (Glu) + PAS_chr2-1_0753_peptide  (cytoplasm)

15592. r_PAS_chr2-1_0756_peptide_translation
   5778 H2O + 2889 ATP + 2889 GTP + 59 L-Tyrosyl-tRNA(Tyr) + 87 L-Alanyl-tRNA(Ala) + 84 L-Arginyl-tRNA(Arg) + 75 L-Asparaginyl-tRNA(Asn) + 24 L-Cysteinyl-tRNA(Cys) + 44 L-Glutaminyl-tRNA(Gln) + 73 Glycyl-tRNA(Gly) + 21 L-Histidyl-tRNA(His) + 97 L-Isoleucyl-tRNA(Ile) + 137 L-Leucyl-tRNA(Leu) + 87 L-Lysine-tRNA (Lys) + 29 L-Methionyl-tRNA (Met) + 77 L-Phenylalanyl-tRNA(Phe) + 55 L-Prolyl-tRNA(Pro) + 111 L-Seryl-tRNA(Ser) + 92 L-Threonyl-tRNA(Thr) + 16 L-Tryptophanyl-tRNA(Trp) + 107 L-Valyl-tRNA(Val) + 79 L-Aspartyl-tRNA(Asp) + 90 L-Glutamyl-tRNA(Glu) => 5778 H+ + 5778 Phosphate + 2889 ADP + 2889 GDP + 59 tRNA(Tyr) + 87 tRNA(Ala) + 84 tRNA(Arg) + 75 tRNA(Asn) + 24 tRNA(Cys) + 44 tRNA(Gln) + 73 tRNA(Gly) + 21 tRNA(His) + 97 tRNA(Ile) + 137 tRNA(Leu) + 87 tRNA(Lys) + 29 tRNA(Met) + 77 tRNA(Phe) + 55 tRNA(Pro) + 111 tRNA(Ser) + 92 tRNA(Thr) + 16 tRNA(Trp) + 107 tRNA(Val) + 79 tRNA(Asp) + 90 tRNA (Glu) + PAS_chr2-1_0756_peptide  (cytoplasm)

15593. r_PAS_chr2-1_0759_peptide_translation
   1806 H2O + 903 ATP + 903 GTP + 14 L-Tyrosyl-tRNA(Tyr) + 20 L-Alanyl-tRNA(Ala) + 12 L-Arginyl-tRNA(Arg) + 20 L-Asparaginyl-tRNA(Asn) + 11 L-Cysteinyl-tRNA(Cys) + 19 L-Glutaminyl-tRNA(Gln) + 18 Glycyl-tRNA(Gly) + 10 L-Histidyl-tRNA(His) + 32 L-Isoleucyl-tRNA(Ile) + 68 L-Leucyl-tRNA(Leu) + 33 L-Lysine-tRNA (Lys) + 13 L-Methionyl-tRNA (Met) + 30 L-Phenylalanyl-tRNA(Phe) + 20 L-Prolyl-tRNA(Pro) + 35 L-Seryl-tRNA(Ser) + 19 L-Threonyl-tRNA(Thr) + 7 L-Tryptophanyl-tRNA(Trp) + 29 L-Valyl-tRNA(Val) + 23 L-Aspartyl-tRNA(Asp) + 18 L-Glutamyl-tRNA(Glu) => 1806 H+ + 1806 Phosphate + 903 ADP + 903 GDP + 14 tRNA(Tyr) + 20 tRNA(Ala) + 12 tRNA(Arg) + 20 tRNA(Asn) + 11 tRNA(Cys) + 19 tRNA(Gln) + 18 tRNA(Gly) + 10 tRNA(His) + 32 tRNA(Ile) + 68 tRNA(Leu) + 33 tRNA(Lys) + 13 tRNA(Met) + 30 tRNA(Phe) + 20 tRNA(Pro) + 35 tRNA(Ser) + 19 tRNA(Thr) + 7 tRNA(Trp) + 29 tRNA(Val) + 23 tRNA(Asp) + 18 tRNA (Glu) + PAS_chr2-1_0759_peptide  (cytoplasm)

15594. r_PAS_chr2-1_0760_peptide_translation
   946 H2O + 473 ATP + 473 GTP + 7 L-Tyrosyl-tRNA(Tyr) + 15 L-Alanyl-tRNA(Ala) + 16 L-Arginyl-tRNA(Arg) + 9 L-Asparaginyl-tRNA(Asn) + 3 L-Cysteinyl-tRNA(Cys) + 11 L-Glutaminyl-tRNA(Gln) + 11 Glycyl-tRNA(Gly) + L-Histidyl-tRNA(His) + 15 L-Isoleucyl-tRNA(Ile) + 23 L-Leucyl-tRNA(Leu) + 13 L-Lysine-tRNA (Lys) + 8 L-Methionyl-tRNA (Met) + 11 L-Phenylalanyl-tRNA(Phe) + 14 L-Prolyl-tRNA(Pro) + 16 L-Seryl-tRNA(Ser) + 13 L-Threonyl-tRNA(Thr) + 2 L-Tryptophanyl-tRNA(Trp) + 15 L-Valyl-tRNA(Val) + 11 L-Aspartyl-tRNA(Asp) + 22 L-Glutamyl-tRNA(Glu) => 946 H+ + 946 Phosphate + 473 ADP + 473 GDP + 7 tRNA(Tyr) + 15 tRNA(Ala) + 16 tRNA(Arg) + 9 tRNA(Asn) + 3 tRNA(Cys) + 11 tRNA(Gln) + 11 tRNA(Gly) + tRNA(His) + 15 tRNA(Ile) + 23 tRNA(Leu) + 13 tRNA(Lys) + 8 tRNA(Met) + 11 tRNA(Phe) + 14 tRNA(Pro) + 16 tRNA(Ser) + 13 tRNA(Thr) + 2 tRNA(Trp) + 15 tRNA(Val) + 11 tRNA(Asp) + 22 tRNA (Glu) + PAS_chr2-1_0760_peptide  (cytoplasm)

15595. r_PAS_chr2-1_0763_peptide_translation
   1182 H2O + 591 ATP + 591 GTP + 12 L-Tyrosyl-tRNA(Tyr) + 16 L-Alanyl-tRNA(Ala) + 16 L-Arginyl-tRNA(Arg) + 13 L-Asparaginyl-tRNA(Asn) + 2 L-Cysteinyl-tRNA(Cys) + 11 L-Glutaminyl-tRNA(Gln) + 27 Glycyl-tRNA(Gly) + 7 L-Histidyl-tRNA(His) + 15 L-Isoleucyl-tRNA(Ile) + 29 L-Leucyl-tRNA(Leu) + 16 L-Lysine-tRNA (Lys) + 12 L-Methionyl-tRNA (Met) + 16 L-Phenylalanyl-tRNA(Phe) + 8 L-Prolyl-tRNA(Pro) + 19 L-Seryl-tRNA(Ser) + 20 L-Threonyl-tRNA(Thr) + L-Tryptophanyl-tRNA(Trp) + 22 L-Valyl-tRNA(Val) + 20 L-Aspartyl-tRNA(Asp) + 13 L-Glutamyl-tRNA(Glu) => 1182 H+ + 1182 Phosphate + 591 ADP + 591 GDP + 12 tRNA(Tyr) + 16 tRNA(Ala) + 16 tRNA(Arg) + 13 tRNA(Asn) + 2 tRNA(Cys) + 11 tRNA(Gln) + 27 tRNA(Gly) + 7 tRNA(His) + 15 tRNA(Ile) + 29 tRNA(Leu) + 16 tRNA(Lys) + 12 tRNA(Met) + 16 tRNA(Phe) + 8 tRNA(Pro) + 19 tRNA(Ser) + 20 tRNA(Thr) + tRNA(Trp) + 22 tRNA(Val) + 20 tRNA(Asp) + 13 tRNA (Glu) + PAS_chr2-1_0763_peptide  (cytoplasm)

15596. r_PAS_chr2-1_0767_peptide_translation
   2678 H2O + 1339 ATP + 1339 GTP + 27 L-Tyrosyl-tRNA(Tyr) + 48 L-Alanyl-tRNA(Ala) + 33 L-Arginyl-tRNA(Arg) + 25 L-Asparaginyl-tRNA(Asn) + 4 L-Cysteinyl-tRNA(Cys) + 10 L-Glutaminyl-tRNA(Gln) + 57 Glycyl-tRNA(Gly) + 16 L-Histidyl-tRNA(His) + 43 L-Isoleucyl-tRNA(Ile) + 57 L-Leucyl-tRNA(Leu) + 39 L-Lysine-tRNA (Lys) + 5 L-Methionyl-tRNA (Met) + 25 L-Phenylalanyl-tRNA(Phe) + 40 L-Prolyl-tRNA(Pro) + 43 L-Seryl-tRNA(Ser) + 41 L-Threonyl-tRNA(Thr) + 14 L-Tryptophanyl-tRNA(Trp) + 57 L-Valyl-tRNA(Val) + 42 L-Aspartyl-tRNA(Asp) + 43 L-Glutamyl-tRNA(Glu) => 2678 H+ + 2678 Phosphate + 1339 ADP + 1339 GDP + 27 tRNA(Tyr) + 48 tRNA(Ala) + 33 tRNA(Arg) + 25 tRNA(Asn) + 4 tRNA(Cys) + 10 tRNA(Gln) + 57 tRNA(Gly) + 16 tRNA(His) + 43 tRNA(Ile) + 57 tRNA(Leu) + 39 tRNA(Lys) + 5 tRNA(Met) + 25 tRNA(Phe) + 40 tRNA(Pro) + 43 tRNA(Ser) + 41 tRNA(Thr) + 14 tRNA(Trp) + 57 tRNA(Val) + 42 tRNA(Asp) + 43 tRNA (Glu) + PAS_chr2-1_0767_peptide  (cytoplasm)

15597. r_PAS_chr2-1_0769_peptide_translation
   2026 H2O + 1013 ATP + 1013 GTP + 16 L-Tyrosyl-tRNA(Tyr) + 42 L-Alanyl-tRNA(Ala) + 23 L-Arginyl-tRNA(Arg) + 28 L-Asparaginyl-tRNA(Asn) + 5 L-Cysteinyl-tRNA(Cys) + 17 L-Glutaminyl-tRNA(Gln) + 35 Glycyl-tRNA(Gly) + 12 L-Histidyl-tRNA(His) + 43 L-Isoleucyl-tRNA(Ile) + 35 L-Leucyl-tRNA(Leu) + 31 L-Lysine-tRNA (Lys) + 17 L-Methionyl-tRNA (Met) + 13 L-Phenylalanyl-tRNA(Phe) + 20 L-Prolyl-tRNA(Pro) + 33 L-Seryl-tRNA(Ser) + 29 L-Threonyl-tRNA(Thr) + 3 L-Tryptophanyl-tRNA(Trp) + 44 L-Valyl-tRNA(Val) + 28 L-Aspartyl-tRNA(Asp) + 32 L-Glutamyl-tRNA(Glu) => 2026 H+ + 2026 Phosphate + 1013 ADP + 1013 GDP + 16 tRNA(Tyr) + 42 tRNA(Ala) + 23 tRNA(Arg) + 28 tRNA(Asn) + 5 tRNA(Cys) + 17 tRNA(Gln) + 35 tRNA(Gly) + 12 tRNA(His) + 43 tRNA(Ile) + 35 tRNA(Leu) + 31 tRNA(Lys) + 17 tRNA(Met) + 13 tRNA(Phe) + 20 tRNA(Pro) + 33 tRNA(Ser) + 29 tRNA(Thr) + 3 tRNA(Trp) + 44 tRNA(Val) + 28 tRNA(Asp) + 32 tRNA (Glu) + PAS_chr2-1_0769_peptide  (cytoplasm)

15598. r_PAS_chr2-1_0770_peptide_translation
   1942 H2O + 971 ATP + 971 GTP + 12 L-Tyrosyl-tRNA(Tyr) + 23 L-Alanyl-tRNA(Ala) + 28 L-Arginyl-tRNA(Arg) + 18 L-Asparaginyl-tRNA(Asn) + 7 L-Cysteinyl-tRNA(Cys) + 22 L-Glutaminyl-tRNA(Gln) + 25 Glycyl-tRNA(Gly) + 16 L-Histidyl-tRNA(His) + 42 L-Isoleucyl-tRNA(Ile) + 58 L-Leucyl-tRNA(Leu) + 22 L-Lysine-tRNA (Lys) + 13 L-Methionyl-tRNA (Met) + 17 L-Phenylalanyl-tRNA(Phe) + 22 L-Prolyl-tRNA(Pro) + 30 L-Seryl-tRNA(Ser) + 39 L-Threonyl-tRNA(Thr) + 3 L-Tryptophanyl-tRNA(Trp) + 32 L-Valyl-tRNA(Val) + 33 L-Aspartyl-tRNA(Asp) + 23 L-Glutamyl-tRNA(Glu) => 1942 H+ + 1942 Phosphate + 971 ADP + 971 GDP + 12 tRNA(Tyr) + 23 tRNA(Ala) + 28 tRNA(Arg) + 18 tRNA(Asn) + 7 tRNA(Cys) + 22 tRNA(Gln) + 25 tRNA(Gly) + 16 tRNA(His) + 42 tRNA(Ile) + 58 tRNA(Leu) + 22 tRNA(Lys) + 13 tRNA(Met) + 17 tRNA(Phe) + 22 tRNA(Pro) + 30 tRNA(Ser) + 39 tRNA(Thr) + 3 tRNA(Trp) + 32 tRNA(Val) + 33 tRNA(Asp) + 23 tRNA (Glu) + PAS_chr2-1_0770_peptide  (cytoplasm)

15599. r_PAS_chr2-1_0771_peptide_translation
   2394 H2O + 1197 ATP + 1197 GTP + 25 L-Tyrosyl-tRNA(Tyr) + 42 L-Alanyl-tRNA(Ala) + 29 L-Arginyl-tRNA(Arg) + 25 L-Asparaginyl-tRNA(Asn) + 6 L-Cysteinyl-tRNA(Cys) + 18 L-Glutaminyl-tRNA(Gln) + 39 Glycyl-tRNA(Gly) + 14 L-Histidyl-tRNA(His) + 43 L-Isoleucyl-tRNA(Ile) + 49 L-Leucyl-tRNA(Leu) + 36 L-Lysine-tRNA (Lys) + 15 L-Methionyl-tRNA (Met) + 29 L-Phenylalanyl-tRNA(Phe) + 26 L-Prolyl-tRNA(Pro) + 51 L-Seryl-tRNA(Ser) + 40 L-Threonyl-tRNA(Thr) + 9 L-Tryptophanyl-tRNA(Trp) + 30 L-Valyl-tRNA(Val) + 35 L-Aspartyl-tRNA(Asp) + 37 L-Glutamyl-tRNA(Glu) => 2394 H+ + 2394 Phosphate + 1197 ADP + 1197 GDP + 25 tRNA(Tyr) + 42 tRNA(Ala) + 29 tRNA(Arg) + 25 tRNA(Asn) + 6 tRNA(Cys) + 18 tRNA(Gln) + 39 tRNA(Gly) + 14 tRNA(His) + 43 tRNA(Ile) + 49 tRNA(Leu) + 36 tRNA(Lys) + 15 tRNA(Met) + 29 tRNA(Phe) + 26 tRNA(Pro) + 51 tRNA(Ser) + 40 tRNA(Thr) + 9 tRNA(Trp) + 30 tRNA(Val) + 35 tRNA(Asp) + 37 tRNA (Glu) + PAS_chr2-1_0771_peptide  (cytoplasm)

15600. r_PAS_chr2-1_0775_peptide_translation
   1438 H2O + 719 ATP + 719 GTP + 19 L-Tyrosyl-tRNA(Tyr) + 18 L-Alanyl-tRNA(Ala) + 17 L-Arginyl-tRNA(Arg) + 23 L-Asparaginyl-tRNA(Asn) + 5 L-Cysteinyl-tRNA(Cys) + 12 L-Glutaminyl-tRNA(Gln) + 19 Glycyl-tRNA(Gly) + 10 L-Histidyl-tRNA(His) + 25 L-Isoleucyl-tRNA(Ile) + 45 L-Leucyl-tRNA(Leu) + 23 L-Lysine-tRNA (Lys) + 7 L-Methionyl-tRNA (Met) + 16 L-Phenylalanyl-tRNA(Phe) + 13 L-Prolyl-tRNA(Pro) + 29 L-Seryl-tRNA(Ser) + 13 L-Threonyl-tRNA(Thr) + 3 L-Tryptophanyl-tRNA(Trp) + 21 L-Valyl-tRNA(Val) + 24 L-Aspartyl-tRNA(Asp) + 17 L-Glutamyl-tRNA(Glu) => 1438 H+ + 1438 Phosphate + 719 ADP + 719 GDP + 19 tRNA(Tyr) + 18 tRNA(Ala) + 17 tRNA(Arg) + 23 tRNA(Asn) + 5 tRNA(Cys) + 12 tRNA(Gln) + 19 tRNA(Gly) + 10 tRNA(His) + 25 tRNA(Ile) + 45 tRNA(Leu) + 23 tRNA(Lys) + 7 tRNA(Met) + 16 tRNA(Phe) + 13 tRNA(Pro) + 29 tRNA(Ser) + 13 tRNA(Thr) + 3 tRNA(Trp) + 21 tRNA(Val) + 24 tRNA(Asp) + 17 tRNA (Glu) + PAS_chr2-1_0775_peptide  (cytoplasm)

15601. r_PAS_chr2-1_0776_peptide_translation
   3614 H2O + 1807 ATP + 1807 GTP + 27 L-Tyrosyl-tRNA(Tyr) + 71 L-Alanyl-tRNA(Ala) + 29 L-Arginyl-tRNA(Arg) + 54 L-Asparaginyl-tRNA(Asn) + 5 L-Cysteinyl-tRNA(Cys) + 30 L-Glutaminyl-tRNA(Gln) + 77 Glycyl-tRNA(Gly) + 16 L-Histidyl-tRNA(His) + 55 L-Isoleucyl-tRNA(Ile) + 76 L-Leucyl-tRNA(Leu) + 70 L-Lysine-tRNA (Lys) + 15 L-Methionyl-tRNA (Met) + 48 L-Phenylalanyl-tRNA(Phe) + 36 L-Prolyl-tRNA(Pro) + 70 L-Seryl-tRNA(Ser) + 40 L-Threonyl-tRNA(Thr) + 10 L-Tryptophanyl-tRNA(Trp) + 73 L-Valyl-tRNA(Val) + 45 L-Aspartyl-tRNA(Asp) + 56 L-Glutamyl-tRNA(Glu) => 3614 H+ + 3614 Phosphate + 1807 ADP + 1807 GDP + 27 tRNA(Tyr) + 71 tRNA(Ala) + 29 tRNA(Arg) + 54 tRNA(Asn) + 5 tRNA(Cys) + 30 tRNA(Gln) + 77 tRNA(Gly) + 16 tRNA(His) + 55 tRNA(Ile) + 76 tRNA(Leu) + 70 tRNA(Lys) + 15 tRNA(Met) + 48 tRNA(Phe) + 36 tRNA(Pro) + 70 tRNA(Ser) + 40 tRNA(Thr) + 10 tRNA(Trp) + 73 tRNA(Val) + 45 tRNA(Asp) + 56 tRNA (Glu) + PAS_chr2-1_0776_peptide  (cytoplasm)

15602. r_PAS_chr2-1_0777_peptide_translation
   1438 H2O + 719 ATP + 719 GTP + 18 L-Tyrosyl-tRNA(Tyr) + 13 L-Alanyl-tRNA(Ala) + 24 L-Arginyl-tRNA(Arg) + 24 L-Asparaginyl-tRNA(Asn) + 11 L-Cysteinyl-tRNA(Cys) + 13 L-Glutaminyl-tRNA(Gln) + 23 Glycyl-tRNA(Gly) + 11 L-Histidyl-tRNA(His) + 28 L-Isoleucyl-tRNA(Ile) + 30 L-Leucyl-tRNA(Leu) + 26 L-Lysine-tRNA (Lys) + 7 L-Methionyl-tRNA (Met) + 9 L-Phenylalanyl-tRNA(Phe) + 17 L-Prolyl-tRNA(Pro) + 21 L-Seryl-tRNA(Ser) + 24 L-Threonyl-tRNA(Thr) + 4 L-Tryptophanyl-tRNA(Trp) + 20 L-Valyl-tRNA(Val) + 13 L-Aspartyl-tRNA(Asp) + 23 L-Glutamyl-tRNA(Glu) => 1438 H+ + 1438 Phosphate + 719 ADP + 719 GDP + 18 tRNA(Tyr) + 13 tRNA(Ala) + 24 tRNA(Arg) + 24 tRNA(Asn) + 11 tRNA(Cys) + 13 tRNA(Gln) + 23 tRNA(Gly) + 11 tRNA(His) + 28 tRNA(Ile) + 30 tRNA(Leu) + 26 tRNA(Lys) + 7 tRNA(Met) + 9 tRNA(Phe) + 17 tRNA(Pro) + 21 tRNA(Ser) + 24 tRNA(Thr) + 4 tRNA(Trp) + 20 tRNA(Val) + 13 tRNA(Asp) + 23 tRNA (Glu) + PAS_chr2-1_0777_peptide  (cytoplasm)

15603. r_PAS_chr2-1_0778_peptide_translation
   3610 H2O + 1805 ATP + 1805 GTP + 46 L-Tyrosyl-tRNA(Tyr) + 35 L-Alanyl-tRNA(Ala) + 39 L-Arginyl-tRNA(Arg) + 45 L-Asparaginyl-tRNA(Asn) + 8 L-Cysteinyl-tRNA(Cys) + 26 L-Glutaminyl-tRNA(Gln) + 51 Glycyl-tRNA(Gly) + 28 L-Histidyl-tRNA(His) + 60 L-Isoleucyl-tRNA(Ile) + 81 L-Leucyl-tRNA(Leu) + 49 L-Lysine-tRNA (Lys) + 17 L-Methionyl-tRNA (Met) + 51 L-Phenylalanyl-tRNA(Phe) + 44 L-Prolyl-tRNA(Pro) + 83 L-Seryl-tRNA(Ser) + 53 L-Threonyl-tRNA(Thr) + 21 L-Tryptophanyl-tRNA(Trp) + 49 L-Valyl-tRNA(Val) + 60 L-Aspartyl-tRNA(Asp) + 56 L-Glutamyl-tRNA(Glu) => 3610 H+ + 3610 Phosphate + 1805 ADP + 1805 GDP + 46 tRNA(Tyr) + 35 tRNA(Ala) + 39 tRNA(Arg) + 45 tRNA(Asn) + 8 tRNA(Cys) + 26 tRNA(Gln) + 51 tRNA(Gly) + 28 tRNA(His) + 60 tRNA(Ile) + 81 tRNA(Leu) + 49 tRNA(Lys) + 17 tRNA(Met) + 51 tRNA(Phe) + 44 tRNA(Pro) + 83 tRNA(Ser) + 53 tRNA(Thr) + 21 tRNA(Trp) + 49 tRNA(Val) + 60 tRNA(Asp) + 56 tRNA (Glu) + PAS_chr2-1_0778_peptide  (cytoplasm)

15604. r_PAS_chr2-1_0785_peptide_translation
   2810 H2O + 1405 ATP + 1405 GTP + 29 L-Tyrosyl-tRNA(Tyr) + 50 L-Alanyl-tRNA(Ala) + 25 L-Arginyl-tRNA(Arg) + 31 L-Asparaginyl-tRNA(Asn) + 9 L-Cysteinyl-tRNA(Cys) + 28 L-Glutaminyl-tRNA(Gln) + 47 Glycyl-tRNA(Gly) + 14 L-Histidyl-tRNA(His) + 53 L-Isoleucyl-tRNA(Ile) + 66 L-Leucyl-tRNA(Leu) + 61 L-Lysine-tRNA (Lys) + 9 L-Methionyl-tRNA (Met) + 22 L-Phenylalanyl-tRNA(Phe) + 22 L-Prolyl-tRNA(Pro) + 43 L-Seryl-tRNA(Ser) + 45 L-Threonyl-tRNA(Thr) + 10 L-Tryptophanyl-tRNA(Trp) + 56 L-Valyl-tRNA(Val) + 38 L-Aspartyl-tRNA(Asp) + 44 L-Glutamyl-tRNA(Glu) => 2810 H+ + 2810 Phosphate + 1405 ADP + 1405 GDP + 29 tRNA(Tyr) + 50 tRNA(Ala) + 25 tRNA(Arg) + 31 tRNA(Asn) + 9 tRNA(Cys) + 28 tRNA(Gln) + 47 tRNA(Gly) + 14 tRNA(His) + 53 tRNA(Ile) + 66 tRNA(Leu) + 61 tRNA(Lys) + 9 tRNA(Met) + 22 tRNA(Phe) + 22 tRNA(Pro) + 43 tRNA(Ser) + 45 tRNA(Thr) + 10 tRNA(Trp) + 56 tRNA(Val) + 38 tRNA(Asp) + 44 tRNA (Glu) + PAS_chr2-1_0785_peptide  (cytoplasm)